Organism: Haemophilus influenzae R2846
Category: Metabolite Pathway / Metabolic
Propagated by homology from SMP0000903

Summary
The degradation of galactose, also known as Leloir pathway, requires 3 main enzymes once Beta-D-galactose has been converted to galactose through an Aldose-1-epimerase. These are: galactokinase , galactose-1-phosphate uridylyltransferase and UDP-glucose 4-epimerase. Beta-D-galactose can be uptaken from the environment through a galactose proton symporter. It can also be produced by lactose degradation involving a lactose permease to uptake lactose from the environment and a beta-galactosidase to turn lactose into Beta-D-galactose. Galactose is degraded through the following process: Beta-D-galactose is introduced into the cytoplasm through a galactose proton symporter, or it can be synthesized from an alpha lactose that is introduced into the cytoplasm through a lactose permease. Alpha lactose interacts with water through a beta-galactosidase resulting in a beta-D-glucose and beta-D-galactose. Beta-D-galactose is isomerized into D-galactose. D-Galactose undergoes phosphorylation through a galactokinase, hence producing galactose 1 phosphate. On the other side of the pathway, a gluose-1-phosphate (product of the interaction of alpha-D-glucose 6-phosphate with a phosphoglucomutase resulting in a alpha-D-glucose-1-phosphate, an isomer of Glucose 1-phosphate, or an isomer of Beta-D-glucose 1-phosphate) interacts with UTP and a hydrogen ion in order to produce a uridine diphosphate glucose. This is followed by the interaction of galactose-1-phosphate with an established amount of uridine diphosphate glucose through a galactose-1-phosphate uridylyltransferase, which in turn output a glucose-1-phosphate and a uridine diphosphate galactose. The glucose -1-phosphate is transformed into a uridine diphosphate glucose through UTP--glucose-1-phosphate uridylyltransferase. The product, uridine diphosphate glucose, can undergo a reversible reaction in which it can be turned into uridine diphosphategalactose through an UDP-glucose 4-epimerase, and so the cycle can keep going as long as more lactose or galactose is imported into the cell.

Pathway: Galactose Degradation/Leloir Pathway (SMP0427346)